A KEGG organism pathway
Organism: Escherichia coli B REL606 (Prokaryotes > Bacteria > Enterobacteria > Escherichia) (part 2 of 3)
Derived from the reference map by orthology, which does not show that the pathway is active here.

Reaction sequence 14:
(4) New starting compound: L-Aspartate <=> beta-Alanine. L-Aspartate <=> beta-Alanine + CO2 (R00489, EC 4.1.1.11, 4.1.1.15). Catalysed by aspartate 1-decarboxylase: panD (ECB_00130); glutamate decarboxylase: gadB (ECB_01451), gadA (ECB_03365).
(5) (R)-Pantoate + beta-Alanine <=> Pantothenate. ATP + (R)-Pantoate + beta-Alanine <=> AMP + Diphosphate + Pantothenate (R02473, EC 6.3.2.1). Catalysed by pantoate--beta-alanine ligase: panC (ECB_00132).

Reaction sequence 15:
(1) 3-Methyl-2-oxobutanoic acid + Acetyl-CoA <=> alpha-Isopropylmalate. alpha-Isopropylmalate + CoA <=> Acetyl-CoA + 3-Methyl-2-oxobutanoic acid + H2O (R01213, EC 2.3.3.13). Catalysed by 2-isopropylmalate synthase: leuA (ECB_00076).
(2) alpha-Isopropylmalate <=> (2R,3S)-3-Isopropylmalate. alpha-Isopropylmalate <=> 2-Isopropylmaleate + H2O (R03968, EC 4.2.1.33). Catalysed by 3-isopropylmalate/(R)-2-methylmalate dehydratase large subunit: leuC (ECB_00074); 3-isopropylmalate/(R)-2-methylmalate dehydratase small subunit: leuD (ECB_00073). Then: (2R,3S)-3-Isopropylmalate <=> 2-Isopropylmaleate + H2O (R04001, EC 4.2.1.33). Catalysed by 3-isopropylmalate/(R)-2-methylmalate dehydratase large subunit: leuC; 3-isopropylmalate/(R)-2-methylmalate dehydratase small subunit: leuD.
(3) (2R,3S)-3-Isopropylmalate => 4-Methyl-2-oxopentanoate. (2R,3S)-3-Isopropylmalate + NAD+ <=> (2S)-2-Isopropyl-3-oxosuccinate + NADH + H+ (R04426, EC 1.1.1.85). Catalysed by 3-isopropylmalate dehydrogenase: leuB (ECB_00075). Then: 4-Methyl-2-oxopentanoate + CO2 <=> (2S)-2-Isopropyl-3-oxosuccinate (R01652). Non-enzymatic.

Reaction sequence 16:
(1) D-Glucose 1-phosphate <=> dTDP-glucose. dTTP + D-Glucose 1-phosphate <=> Diphosphate + dTDP-glucose (R02328, EC 2.7.7.24). Catalysed by glucose-1-phosphate thymidylyltransferase: rfbA (ECB_01945), rffH (ECB_03667).
(2) dTDP-glucose <=> dTDP-4-oxo-6-deoxy-D-glucose. dTDP-glucose <=> dTDP-4-oxo-6-deoxy-D-glucose + H2O (R06513, EC 4.2.1.46). Catalysed by dTDP-glucose 4,6-dehydratase: rfbB (ECB_01947), rffG (ECB_03666).
(3) dTDP-4-oxo-6-deoxy-D-glucose <=> dTDP-4-dehydro-beta-L-rhamnose (R06514, EC 5.1.3.13). Catalysed by dTDP-4-dehydrorhamnose 3,5-epimerase: rmlC (ECB_01944).
(4) dTDP-4-dehydro-beta-L-rhamnose <=> dTDP-L-rhamnose. dTDP-L-rhamnose + NADP+ <=> dTDP-4-dehydro-beta-L-rhamnose + NADPH + H+ (R02777, EC 1.1.1.133). Catalysed by dTDP-4-dehydrorhamnose reductase: rfbD (ECB_01946).

Reaction sequence 17:
(1) Chorismate <=> Prephenate (R01715, EC 5.4.99.5). Catalysed by chorismate mutase / prephenate dehydratase: pheA (ECB_02488); chorismate mutase / prephenate dehydrogenase: tyrA (ECB_02489).
(2) Prephenate <=> Phenylpyruvate. Prephenate <=> Phenylpyruvate + H2O + CO2 (R01373, EC 4.2.1.51). Catalysed by chorismate mutase / prephenate dehydratase: pheA.
(3) Phenylpyruvate <=> L-Phenylalanine. L-Phenylalanine + 2-Oxoglutarate <=> Phenylpyruvate + L-Glutamate (R00694, EC 2.6.1.1, 2.6.1.57, 2.6.1.9). Catalysed by aspartate aminotransferase: aspC (ECB_00932); histidinol-phosphate aminotransferase: hisC; aromatic-amino-acid transaminase: tyrB (ECB_03926).

Reaction sequence 18:
(1) L-Serine <=> O-Acetyl-L-serine. L-Serine + Acetyl-CoA <=> O-Acetyl-L-serine + CoA (R00586, EC 2.3.1.30). Catalysed by serine O-acetyltransferase: cysE (ECB_03465).
(2) O-Acetyl-L-serine + Hydrogen sulfide <=> L-Cysteine. O-Acetyl-L-serine + Hydrogen sulfide <=> L-Cysteine + Acetate (R00897, EC 2.5.1.47). Catalysed by cysteine synthase: cysK (ECB_02314).

Reaction sequence 19 (genes listed for only part of it):
(1) Dimethylallyl diphosphate + Isopentenyl diphosphate <=> Geranyl diphosphate. Dimethylallyl diphosphate + Isopentenyl diphosphate <=> Diphosphate + Geranyl diphosphate (R01658, EC 2.5.1.1). Catalysed by farnesyl diphosphate synthase: ispA (ECB_00369).
(2) Geranyl diphosphate + Isopentenyl diphosphate <=> trans,trans-Farnesyl diphosphate. Geranyl diphosphate + Isopentenyl diphosphate <=> Diphosphate + trans,trans-Farnesyl diphosphate (R02003, EC 2.5.1.10). Catalysed by farnesyl diphosphate synthase: ispA.
(3) trans,trans-Farnesyl diphosphate + Isopentenyl diphosphate <=> Geranylgeranyl diphosphate. Reaction R02061. No gene is listed for this step.

Reaction sequence 20 (genes listed for only part of it):
(1) L-Aspartate <=> 4-Phospho-L-aspartate. Reaction R00480 (lysC, thrA, metL), as in step 1 of reaction sequence 13.
(2) 4-Phospho-L-aspartate <=> L-Aspartate 4-semialdehyde. Reaction R02291 (asd), as in step 2 of reaction sequence 13.
(3) L-Aspartate 4-semialdehyde <=> (2S,4S)-4-Hydroxy-2,3,4,5-tetrahydrodipicolinate. L-Aspartate 4-semialdehyde + Pyruvate <=> (2S,4S)-4-Hydroxy-2,3,4,5-tetrahydrodipicolinate + H2O (R10147, EC 4.3.3.7). Catalysed by 4-hydroxy-tetrahydrodipicolinate synthase: dapA (ECB_02370).
(4) (2S,4S)-4-Hydroxy-2,3,4,5-tetrahydrodipicolinate <=> 2,3,4,5-Tetrahydrodipicolinate. 2,3,4,5-Tetrahydrodipicolinate + NAD+ + H2O <=> (2S,4S)-4-Hydroxy-2,3,4,5-tetrahydrodipicolinate + NADH + H+ (R04198, EC 1.17.1.8). Catalysed by 4-hydroxy-tetrahydrodipicolinate reductase: dapB (ECB_00035). Alternatively: 2,3,4,5-Tetrahydrodipicolinate + NADP+ + H2O <=> (2S,4S)-4-Hydroxy-2,3,4,5-tetrahydrodipicolinate + NADPH + H+ (R04199, EC 1.17.1.8). Catalysed by 4-hydroxy-tetrahydrodipicolinate reductase: dapB.
(5) 2,3,4,5-Tetrahydrodipicolinate <=> LL-2,6-Diaminoheptanedioate. Reaction R07613. No gene is listed for this step.
(6) LL-2,6-Diaminoheptanedioate <=> meso-2,6-Diaminoheptanedioate (R02735, EC 5.1.1.7). Catalysed by diaminopimelate epimerase: dapF (ECB_03685).
(7) meso-2,6-Diaminoheptanedioate <=> L-Lysine. meso-2,6-Diaminoheptanedioate <=> L-Lysine + CO2 (R00451, EC 4.1.1.20). Catalysed by diaminopimelate decarboxylase: lysA (ECB_02686).

Reaction sequence 21 (genes listed for only part of it):
(1) Ammonia <=> L-Glutamine. ATP + L-Glutamate + Ammonia <=> ADP + Orthophosphate + L-Glutamine (R00253, EC 6.3.1.2). Catalysed by glutamine synthetase: glnA (ECB_03755).
(2) L-Glutamine <=> Carbamoyl phosphate. 2 ATP + L-Glutamine + HCO3- + H2O <=> 2 ADP + Orthophosphate + L-Glutamate + Carbamoyl phosphate (R00575, EC 6.3.5.5). Catalysed by carbamoyl-phosphate synthase large subunit: carB (ECB_00037); carbamoyl-phosphate synthase small subunit: carA (ECB_00036).
(3) Carbamoyl phosphate <=> L-Citrulline. Carbamoyl phosphate + L-Ornithine <=> Orthophosphate + L-Citrulline (R01398, EC 2.1.3.3). Catalysed by ornithine carbamoyltransferase: argI (ECB_04120).
(4) L-Citrulline <=> N-(L-Arginino)succinate. ATP + L-Citrulline + L-Aspartate <=> AMP + Diphosphate + N-(L-Arginino)succinate (R01954, EC 6.3.4.5). Catalysed by argininosuccinate synthase: argG (ECB_03038).
(5) N-(L-Arginino)succinate <=> L-Arginine. N-(L-Arginino)succinate <=> Fumarate + L-Arginine (R01086, EC 4.3.2.1). Catalysed by argininosuccinate lyase: argH (ECB_03845).
(6) L-Arginine <=> CO2 + Ammonia. Reaction R13308. No gene is listed for this step.

Reaction sequence 22 (genes listed for only part of it):
(1) D-Glucose 1-phosphate <=> ADP-glucose. ATP + D-Glucose 1-phosphate <=> Diphosphate + ADP-glucose (R00948, EC 2.7.7.27). Catalysed by glucose-1-phosphate adenylyltransferase: glgC (ECB_03282).
(2) ADP-glucose <=> Amylose. ADP-glucose + Amylose <=> ADP + Amylose (R02421, EC 2.4.1.21). Catalysed by starch synthase: glgA (ECB_03281).
(3) Amylose <=> Starch (R02110, EC 2.4.1.18). Catalysed by 1,4-alpha-glucan branching enzyme: glgB (ECB_03284).
(4) Starch <=> Maltodextrin. Reaction R11261. No gene is listed for this step.
(5) Maltodextrin <=> 1-alpha-D-[(1->4)-alpha-D-Glucosyl](n-1)-alpha-D-glucopyranoside. Reaction R01824. No gene is listed for this step.
(6) 1-alpha-D-[(1->4)-alpha-D-Glucosyl](n-1)-alpha-D-glucopyranoside <=> alpha,alpha-Trehalose. Reaction R11256. No gene is listed for this step.

Further reactions:
- 3-Oxo-OPC8-CoA <=> OPC6-CoA. OPC6-CoA + Acetyl-CoA <=> CoA + 3-Oxo-OPC8-CoA (R07891, EC 2.3.1.16). Catalysed by acetyl-CoA acyltransferase: yfcY (ECB_02266), fadA (ECB_03736).
- 3-Oxo-OPC6-CoA <=> OPC4-CoA. OPC4-CoA + Acetyl-CoA <=> CoA + 3-Oxo-OPC6-CoA (R07895, EC 2.3.1.16). Catalysed by acetyl-CoA acyltransferase: yfcY, fadA.
- 3-Oxo-OPC4-CoA <=> (+)-7-Isojasmonic acid CoA. (+)-7-Isojasmonic acid CoA + Acetyl-CoA <=> CoA + 3-Oxo-OPC4-CoA (R07899, EC 2.3.1.16). Catalysed by acetyl-CoA acyltransferase: yfcY, fadA.
- Acetyl-CoA <=> Acetoacetyl-CoA. 2 Acetyl-CoA <=> CoA + Acetoacetyl-CoA (R00238, EC 2.3.1.16, 2.3.1.9). Catalysed by acetyl-CoA C-acetyltransferase: atoB (ECB_02151), yqeF (ECB_02692); acetyl-CoA acyltransferase: yfcY, fadA.
- trans-Anhydromevalonate 5-phosphate <=> Isopentenyl phosphate. trans-Anhydromevalonate 5-phosphate <=> Isopentenyl phosphate + CO2 (R12895, EC 4.1.1.126). Catalysed by flavin prenyltransferase: ubiX.
- 2-Phosphoglycolate <=> Glycolate. 2-Phosphoglycolate + H2O <=> Glycolate + Orthophosphate (R01334, EC 3.1.3.18). Catalysed by phosphoglycolate phosphatase: gph (ECB_03237).
- Glycolate + Oxygen <=> Glyoxylate + Hydrogen peroxide (R00475, EC 1.1.3.15). Catalysed by glycolate dehydrogenase FAD-linked subunit: glcD (ECB_02848); glycolate dehydrogenase FAD-binding subunit: glcE (ECB_02847); glycolate dehydrogenase iron-sulfur subunit: glcF (ECB_02846).
- Hydrogen peroxide <=> Oxygen. 2 Hydrogen peroxide <=> Oxygen + 2 H2O (R00009, EC 1.11.1.6). Catalysed by catalase: katE (ECB_01701).
- Glycine <=> L-Serine. 5,10-Methylenetetrahydrofolate + Glycine + H2O <=> Tetrahydrofolate + L-Serine (R00945, EC 2.1.2.1). Catalysed by glycine hydroxymethyltransferase: glyA (ECB_02443).
- Hydroxypyruvate <=> D-Glycerate. D-Glycerate + NAD+ <=> Hydroxypyruvate + NADH + H+ (R01388, EC 1.1.1.81). Catalysed by glyoxylate/hydroxypyruvate/2-ketogluconate reductase: tkrA (ECB_03403); glyoxylate/hydroxypyruvate reductase: ycdW (ECB_01030).
- Hydroxypyruvate <=> D-Glycerate. D-Glycerate + NADP+ <=> Hydroxypyruvate + NADPH + H+ (R01392, EC 1.1.1.79, 1.1.1.81). Catalysed by glyoxylate/hydroxypyruvate/2-ketogluconate reductase: tkrA; glyoxylate/hydroxypyruvate reductase: ycdW.
- Glycine <=> Ammonia. Glycine + Tetrahydrofolate + NAD+ <=> 5,10-Methylenetetrahydrofolate + Ammonia + CO2 + NADH + H+ (R01221, EC 1.4.1.27). Catalysed by glycine cleavage system P protein (glycine dehydrogenase): gcvP (ECB_02735); dihydrolipoyl dehydrogenase: lpdA (ECB_00115); glycine cleavage system T protein (aminomethyltransferase): gcvT (ECB_02737); glycine cleavage system H protein: gcvH (ECB_02736).
- 3,4-Dihydroxy-L-phenylalanine <=> 4,5-seco-Dopa. 3,4-Dihydroxy-L-phenylalanine + Oxygen <=> 4,5-seco-Dopa (R08836, EC 1.13.11.-). Catalysed by 4,5-DOPA dioxygenase extradiol: ygiD (ECB_02911).
- D-Fructose 6-phosphate <=> D-Mannose 6-phosphate. D-Mannose 6-phosphate <=> D-Fructose 6-phosphate (R00772, EC 5.3.1.8). Catalysed by mannose-6-phosphate isomerase: manA (ECB_01582).
- D-Mannose 6-phosphate <=> D-Mannose 1-phosphate (R01818, EC 5.4.2.8). Catalysed by phosphomannomutase: manB (ECB_01932), cpsG (ECB_01954).
- D-Mannose 1-phosphate <=> GDP-mannose. GTP + D-Mannose 1-phosphate <=> Diphosphate + GDP-mannose (R00885, EC 2.7.7.13). Catalysed by mannose-1-phosphate guanylyltransferase: manC (ECB_01933), cpsB (ECB_01955).
- Anthraniloyl-CoA <=> 2-Methylquinolin-4-ol. Anthraniloyl-CoA + 2 Malonyl-CoA <=> 2-Methylquinolin-4-ol + 3 CO2 + 3 CoA (R12049, EC 2.3.1.-). Catalysed by acyl carrier protein: acpP (ECB_01090), ECB_02853.
- Indoleglycerol phosphate <=> Indole. Indoleglycerol phosphate <=> Indole + D-Glyceraldehyde 3-phosphate (R02340, EC 4.2.1.20). Catalysed by tryptophan synthase alpha chain: trpA; tryptophan synthase beta chain: trpB.
- L-Methionine <=> S-Adenosyl-L-methionine. Orthophosphate + Diphosphate + S-Adenosyl-L-methionine <=> ATP + L-Methionine + H2O (R00177, EC 2.5.1.6). Catalysed by S-adenosylmethionine synthetase: metK (ECB_02772).
- Prephenate <=> L-Arogenate. Oxaloacetate + L-Arogenate <=> L-Aspartate + Prephenate (R01731, EC 2.6.1.57). Catalysed by aromatic-amino-acid transaminase: tyrB.
- L-Arogenate <=> L-Phenylalanine. L-Arogenate <=> L-Phenylalanine + H2O + CO2 (R00691, EC 4.2.1.51). Catalysed by chorismate mutase / prephenate dehydratase: pheA.
- L-Lysine <=> Cadaverine. L-Lysine <=> Cadaverine + CO2 (R00462, EC 4.1.1.18). Catalysed by lysine decarboxylase: ldcC (ECB_00184), cadA (ECB_04002).
- L-Glutamate + L-Cysteine => gamma-L-Glutamyl-L-cysteine. ATP + L-Glutamate + L-Cysteine <=> ADP + Orthophosphate + gamma-L-Glutamyl-L-cysteine (R00894, EC 6.3.2.2). Catalysed by glutamate---cysteine ligase: gshA (ECB_02543).
- trans,trans-Farnesyl diphosphate <=> di-trans,poly-cis-Undecaprenyl diphosphate. trans,trans-Farnesyl diphosphate + 8 Isopentenyl diphosphate <=> di-trans,poly-cis-Undecaprenyl diphosphate + 8 Diphosphate (R06447, EC 2.5.1.31). Catalysed by undecaprenyl diphosphate synthase: uppS (ECB_00172).
- trans,trans-Farnesyl diphosphate <=> all-trans-Octaprenyl diphosphate. trans,trans-Farnesyl diphosphate + 5 Isopentenyl diphosphate <=> all-trans-Octaprenyl diphosphate + 5 Diphosphate (R09248, EC 2.5.1.90). Catalysed by octaprenyl-diphosphate synthase: ispB (ECB_03052).
- Acyl-carrier protein + Malonyl-CoA <=> Malonyl-[acyl-carrier protein]. Malonyl-CoA + Acyl-carrier protein <=> CoA + Malonyl-[acyl-carrier protein] (R01626, EC 2.3.1.39). Catalysed by [acyl-carrier-protein] S-malonyltransferase: fabD (ECB_01088).
- Acetyl-CoA <=> Malonyl-CoA. ATP + Acetyl-CoA + HCO3- <=> ADP + Orthophosphate + Malonyl-CoA (R00742, EC 6.4.1.2). Catalysed by acetyl-CoA carboxylase, biotin carboxylase subunit: accC (ECB_03114); acetyl-CoA carboxylase carboxyl transferase subunit alpha: accA (ECB_00183); acetyl-CoA carboxylase carboxyl transferase subunit beta: accD (ECB_02241); acetyl-CoA carboxylase biotin carboxyl carrier protein: accB (ECB_03113).
- Acetate <=> Acetyl-CoA. ATP + Acetate + CoA <=> AMP + Diphosphate + Acetyl-CoA (R00235, EC 6.2.1.1). Catalysed by acetyl-CoA synthetase: acs (ECB_03941).
- Propanoyl-CoA + Acetyl-CoA <=> 2-Methylacetoacetyl-CoA. Propanoyl-CoA + Acetyl-CoA <=> CoA + 2-Methylacetoacetyl-CoA (R00927, EC 2.3.1.16). Catalysed by acetyl-CoA acyltransferase: yfcY, fadA.
- cis-beta-D-Glucosyl-2-hydroxycinnamate <=> cis-2-Hydroxycinnamate. cis-beta-D-Glucosyl-2-hydroxycinnamate + H2O <=> cis-2-Hydroxycinnamate + D-Glucose (R04998, EC 3.2.1.21). Catalysed by beta-glucosidase: bglX (ECB_02062).
- Acetaldehyde <=> Acetate. Acetaldehyde + NADP+ + H2O <=> Acetate + NADPH + H+ (R00711, EC 1.2.1.-). Catalysed by aldehyde dehydrogenase: aldB (ECB_03443).
- Malonyl-CoA <=> Dodecanoyl-[acyl-carrier protein]. Malonyl-CoA + Acetyl-CoA <=> Dodecanoyl-[acyl-carrier protein] (R11671). Catalysed by 3-oxoacyl-[acyl-carrier protein] reductase: fabG (ECB_01089), ECB_04076; enoyl-[acyl-carrier protein] reductase I: fabI (ECB_01265); [acyl-carrier-protein] S-malonyltransferase: fabD.
- L-Aspartate <=> Oxaloacetate. L-Aspartate + 2-Oxoglutarate <=> Oxaloacetate + L-Glutamate (R00355, EC 2.6.1.1). Catalysed by aspartate aminotransferase: aspC.
- Oxaloacetate <=> Phosphoenolpyruvate. ATP + Oxaloacetate <=> ADP + Phosphoenolpyruvate + CO2 (R00341, EC 4.1.1.49). Catalysed by phosphoenolpyruvate carboxykinase (ATP): pckA (ECB_03255).
- Phosphoenolpyruvate + Glycerone <=> Pyruvate + Glycerone phosphate (R01012, EC 2.7.1.121). Catalysed by phosphoenolpyruvate---glycerone phosphotransferase subunit DhaK: dhaK (ECB_01175).
- Pyruvate <=> Phosphoenolpyruvate. ATP + Pyruvate + H2O <=> AMP + Phosphoenolpyruvate + Orthophosphate (R00199, EC 2.7.9.2). Catalysed by pyruvate, water dikinase: ppsA (ECB_01671).
- Pyruvate <=> Phosphoenolpyruvate. ATP + Pyruvate <=> ADP + Phosphoenolpyruvate (R00200, EC 2.7.1.40). Catalysed by pyruvate kinase: pykF (ECB_01645), pykA (ECB_01825).
- Pyruvate <=> Acetyl-CoA. Pyruvate + CoA + NAD+ <=> Acetyl-CoA + CO2 + NADH + H+ (R00209, EC 1.2.1.104). Catalysed by pyruvate dehydrogenase E1 component: aceE (ECB_00113); dihydrolipoyl dehydrogenase: lpdA; pyruvate dehydrogenase E2 component (dihydrolipoyllysine-residue acetyltransferase): aceF (ECB_00114).
- Pyruvate <=> Acetyl-CoA. 2 Reduced ferredoxin + Acetyl-CoA + CO2 + 2 H+ <=> 2 Oxidized ferredoxin + Pyruvate + CoA (R01196, EC 1.2.7.1). Catalysed by pyruvate-ferredoxin/flavodoxin oxidoreductase: ydbK (ECB_01349).
- 4-Coumarate <=> 4-Hydroxystyrene. 4-Coumarate <=> 4-Hydroxystyrene + CO2 (R02952, EC 4.1.1.102). Catalysed by flavin prenyltransferase: ubiX.
- Sinapyl alcohol <=> Syringyl lignin (R03919, EC 1.11.1.21). Catalysed by catalase-peroxidase: katG (ECB_03828).
- Dopamine <=> 3,4-Dihydroxyphenylacetaldehyde. Dopamine + H2O + Oxygen <=> 3,4-Dihydroxyphenylacetaldehyde + Ammonia + Hydrogen peroxide (R04300, EC 1.4.3.21). Catalysed by primary-amine oxidase: tynA (ECB_01358).
- L-Tyrosine <=> 3-(4-Hydroxyphenyl)pyruvate. L-Tyrosine + 2-Oxoglutarate <=> 3-(4-Hydroxyphenyl)pyruvate + L-Glutamate (R00734, EC 2.6.1.1, 2.6.1.57, 2.6.1.9). Catalysed by aspartate aminotransferase: aspC; histidinol-phosphate aminotransferase: hisC; aromatic-amino-acid transaminase: tyrB.
- Coniferyl alcohol <=> Guaiacyl lignin (R02596, EC 1.11.1.21). Catalysed by catalase-peroxidase: katG.
- 4-Coumaryl alcohol <=> p-Hydroxyphenyl lignin (R04007, EC 1.11.1.21). Catalysed by catalase-peroxidase: katG.
- Dimethylallyl diphosphate <=> tRNA containing 6-isopentenyladenosine. Dimethylallyl diphosphate + tRNA adenine <=> Diphosphate + tRNA containing 6-isopentenyladenosine (R01122, EC 2.5.1.75). Catalysed by tRNA dimethylallyltransferase: miaA (ECB_04038).
- Dimethylallyl diphosphate <=> 1-Hydroxy-2-methyl-2-butenyl 4-diphosphate. Dimethylallyl diphosphate + 2 Oxidized ferredoxin + H2O <=> 1-Hydroxy-2-methyl-2-butenyl 4-diphosphate + 2 Reduced ferredoxin + 2 H+ (R08210, EC 1.17.7.4). Catalysed by 4-hydroxy-3-methylbut-2-en-1-yl diphosphate reductase: ispH.
- Menaquinone <=> Menaquinol. Menaquinone + H+ + NADH <=> Menaquinol + NAD+ (R02964, EC 1.6.5.2). Catalysed by NAD(P)H dehydrogenase (quinone): wrbA (ECB_01007); NAD(P)H dehydrogenase (quinone): ytfG (ECB_04083).
- Isochorismate <=> (2S,3S)-2,3-Dihydro-2,3-dihydroxybenzoate. Isochorismate + H2O <=> (2S,3S)-2,3-Dihydro-2,3-dihydroxybenzoate + Pyruvate (R03037, EC 3.3.2.1). Catalysed by bifunctional isochorismate lyase / aryl carrier protein: entB (ECB_00562).
- (2S,3S)-2,3-Dihydro-2,3-dihydroxybenzoate <=> 2,3-Dihydroxybenzoate. (2S,3S)-2,3-Dihydro-2,3-dihydroxybenzoate + NAD+ <=> 2,3-Dihydroxybenzoate + NADH + H+ (R01505, EC 1.3.1.28). Catalysed by 2,3-dihydro-2,3-dihydroxybenzoate dehydrogenase: entA (ECB_00563).
- 2,3-Dihydroxybenzoate <=> Enterochelin. 6 ATP + 3 2,3-Dihydroxybenzoate + 3 L-Serine <=> Enterochelin + 6 AMP + 6 Diphosphate (R07644, EC 6.3.2.14). Catalysed by bifunctional isochorismate lyase / aryl carrier protein: entB; enterobactin synthetase component D / holo-[acyl-carrier protein] synthase: entD (ECB_00549); 2,3-dihydroxybenzoate---[aryl-carrier protein] ligase: entE (ECB_00561); L-serine---[L-seryl-carrier protein] ligase: entF (ECB_00553).
- Phylloquinol <=> Phylloquinone. Phylloquinone + NADH + H+ <=> Phylloquinol + NAD+ (R03816, EC 1.6.5.2). Catalysed by NAD(P)H dehydrogenase (quinone): wrbA; NAD(P)H dehydrogenase (quinone): ytfG.
- L-Valine <=> 3-Methyl-2-oxobutanoic acid. L-Valine + Pyruvate <=> 3-Methyl-2-oxobutanoic acid + L-Alanine (R01215, EC 2.6.1.66). Catalysed by valine--pyruvate aminotransferase: avtA (ECB_03424); alanine-synthesizing transaminase: yfbQ (ECB_02215).
- 2-Oxoglutarate <=> Succinyl-CoA. 2-Oxoglutarate + CoA + NAD+ <=> Succinyl-CoA + CO2 + NADH + H+ (R08549, EC 1.2.1.105). Catalysed by 2-oxoglutarate dehydrogenase E1 component: sucA (ECB_00685); dihydrolipoyl dehydrogenase: lpdA; 2-oxoglutarate dehydrogenase E2 component (dihydrolipoamide succinyltransferase): sucB (ECB_00686).
- L-Glutamate <=> 2-Oxoglutarate. 2 L-Glutamate + NADP+ <=> L-Glutamine + 2-Oxoglutarate + NADPH + H+ (R00114, EC 1.4.1.13). Catalysed by glutamate synthase (NADPH) large chain: gltB (ECB_03077); glutamate synthase (NADPH) small chain: gltD (ECB_03078).
- L-Glutamate <=> L-Glutamyl 5-phosphate. ATP + L-Glutamate <=> ADP + L-Glutamyl 5-phosphate (R00239, EC 2.7.2.11). Catalysed by glutamate 5-kinase: proB (ECB_00239).
- L-Glutamate <=> N-Acetyl-L-glutamate. Acetyl-CoA + L-Glutamate <=> CoA + N-Acetyl-L-glutamate (R00259, EC 2.3.1.1). Catalysed by amino-acid N-acetyltransferase: argA (ECB_02666).
- N-Acetyl-L-glutamate <=> N-Acetyl-L-glutamate 5-phosphate. ATP + N-Acetyl-L-glutamate <=> ADP + N-Acetyl-L-glutamate 5-phosphate (R02649, EC 2.7.2.8). Catalysed by acetylglutamate kinase: argB (ECB_03844).
- Uroporphyrinogen I <=> Coproporphyrinogen I. Uroporphyrinogen I <=> Coproporphyrinogen I + 4 CO2 (R04972, EC 4.1.1.37). Catalysed by uroporphyrinogen decarboxylase: hemE.
- Heme <=> Heme O. Heme + H2O + trans,trans-Farnesyl diphosphate <=> Heme O + Diphosphate (R07411, EC 2.5.1.141). Catalysed by heme o synthase: cyoE (ECB_00379).
- 3-Phospho-D-glycerate <=> 3-Phospho-D-glyceroyl phosphate. ATP + 3-Phospho-D-glycerate <=> ADP + 3-Phospho-D-glyceroyl phosphate (R01512, EC 2.7.2.3). Catalysed by phosphoglycerate kinase: pgk (ECB_02757).
- 3-Phospho-D-glycerate <=> 3-Phosphonooxypyruvate. 3-Phospho-D-glycerate + NAD+ <=> 3-Phosphonooxypyruvate + NADH + H+ (R01513, EC 1.1.1.95). Catalysed by D-3-phosphoglycerate dehydrogenase / 2-oxoglutarate reductase: serA (ECB_02744).
- L-Serine <=> Pyruvate. L-Serine <=> Pyruvate + Ammonia (R00220, EC 4.3.1.17, 4.3.1.19). Catalysed by L-serine dehydratase: sdaA (ECB_01784), sdaB (ECB_02642), tdcG (ECB_02979); threonine dehydratase: tdcB (ECB_02984), ilvA (ECB_03650).
- L-Serine <=> O-Phospho-L-serine. O-Phospho-L-serine + H2O <=> L-Serine + Orthophosphate (R00582, EC 3.1.3.3). Catalysed by phosphoserine phosphatase: serB (ECB_04264).
- O-Phospho-L-serine <=> 3-Phosphonooxypyruvate. O-Phospho-L-serine + 2-Oxoglutarate <=> 3-Phosphonooxypyruvate + L-Glutamate (R04173, EC 2.6.1.52). Catalysed by phosphoserine aminotransferase: serC (ECB_00911).
- L-Cystathionine <=> L-Homocysteine. L-Cystathionine + H2O <=> L-Homocysteine + Ammonia + Pyruvate (R01286, EC 4.4.1.13). Catalysed by cysteine-S-conjugate beta-lyase: metC (ECB_02881); cysteine-S-conjugate beta-lyase: malY (ECB_01591).
- L-Homocysteine <=> L-Methionine. 5-Methyltetrahydrofolate + L-Homocysteine <=> Tetrahydrofolate + L-Methionine (R00946, EC 2.1.1.13). Catalysed by 5-methyltetrahydrofolate--homocysteine methyltransferase: metH (ECB_03891).
- 2-(2'-Methylthio)ethylmalic acid <=> 3-(2'-Methylthio)ethylmalic acid (R08620, EC 4.2.1.170). Catalysed by 3-isopropylmalate/(R)-2-methylmalate dehydratase large subunit: leuC.
- 2-Oxo-5-methylthiopentanoic acid <=> Homomethionine. 2-Oxo-5-methylthiopentanoic acid + L-Amino acid <=> Homomethionine + 2-Oxo acid (R08622, EC 2.6.1.-). Catalysed by branched-chain amino acid aminotransferase: ilvE.
- L-Homocysteine <=> L-Methionine. 5-Methyltetrahydropteroyltri-L-glutamate + L-Homocysteine <=> Tetrahydropteroyltri-L-glutamate + L-Methionine (R04405, EC 2.1.1.14). Catalysed by 5-methyltetrahydropteroyltriglutamate--homocysteine methyltransferase: metE (ECB_03708).
- D-Glycerate <=> 2-Phospho-D-glycerate. D-Glycerate + ATP <=> 2-Phospho-D-glycerate + ADP (R08572, EC 2.7.1.165). Catalysed by glycerate 2-kinase: glxK (ECB_00464), garK (ECB_02989).
- 2-Phospho-D-glycerate <=> Phosphoenolpyruvate. 2-Phospho-D-glycerate <=> Phosphoenolpyruvate + H2O (R00658, EC 4.2.1.11). Catalysed by enolase 1/2/3: eno (ECB_02624).
- 2-Phospho-D-glycerate <=> 3-Phospho-D-glycerate (R01518, EC 5.4.2.11, 5.4.2.12). Catalysed by 2,3-bisphosphoglycerate-dependent phosphoglycerate mutase: gpmA (ECB_00708); 2,3-bisphosphoglycerate-independent phosphoglycerate mutase: yibO (ECB_03470); 2,3-bisphosphoglycerate-dependent phosphoglycerate mutase: gpmB (ECB_04271).
- Ammonia <=> Carbamoyl phosphate. ATP + Ammonia + HCO3- <=> ADP + Carbamoyl phosphate + H2O (R00150, EC 2.7.2.2). Catalysed by carbamate kinase: yahI (ECB_00278), arcC (ECB_00471), yqeA (ECB_02707), ECB_03712.
- Ammonia <=> L-Glutamine. L-Glutamine + H2O <=> L-Glutamate + Ammonia (R00256, EC 3.5.1.2, 6.3.5.5). Catalysed by glutaminase: ybaS (ECB_00436), yneH (ECB_01481); carbamoyl-phosphate synthase large subunit: carB; carbamoyl-phosphate synthase small subunit: carA.
- L-Proline <=> (S)-1-Pyrroline-5-carboxylate. L-Proline + NAD+ <=> (S)-1-Pyrroline-5-carboxylate + NADH + H+ (R01248, EC 1.5.1.2). Catalysed by pyrroline-5-carboxylate reductase: proC (ECB_00333).
- L-Proline <=> (S)-1-Pyrroline-5-carboxylate. L-Proline + NADP+ <=> (S)-1-Pyrroline-5-carboxylate + NADPH + H+ (R01251, EC 1.5.1.2). Catalysed by pyrroline-5-carboxylate reductase: proC.
- L-Proline <=> (S)-1-Pyrroline-5-carboxylate. L-Proline + Quinone <=> (S)-1-Pyrroline-5-carboxylate + Hydroquinone (R01253, EC 1.5.5.2). Catalysed by RHH-type transcriptional regulator, proline utilization regulon repressor / proline dehydrogenase / delta 1-pyrroline-5-carboxylate dehydrogenase: putA (ECB_01017).
- ATP + Glycerol <=> ADP + sn-Glycerol 3-phosphate (R00847, EC 2.7.1.30). Catalysed by glycerol kinase: glpK (ECB_03811).
- Links Glycerol and Glycerone. Glycerol + NAD+ <=> Glycerone + NADH + H+ (R01034, EC 1.1.1.6). Catalysed by glycerol dehydrogenase: gldA (ECB_03831).
- Phosphatidate <=> CDP-diacylglycerol. CDP-diacylglycerol + H2O <=> CMP + Phosphatidate (R01797, EC 3.6.1.26). Catalysed by CDP-diacylglycerol pyrophosphatase: cdh (ECB_03803).
- CDP-diacylglycerol <=> Phosphatidylserine. CDP-diacylglycerol + L-Serine <=> CMP + Phosphatidylserine (R01800, EC 2.7.8.8). Catalysed by CDP-diacylglycerol---serine O-phosphatidyltransferase: pssA (ECB_02479).
- Phosphatidylserine <=> Phosphatidylethanolamine. Phosphatidylserine <=> Phosphatidylethanolamine + CO2 (R02055, EC 4.1.1.65). Catalysed by phosphatidylserine decarboxylase: psd (ECB_04030).
- Phosphatidate <=> CDP-diacylglycerol. CTP + Phosphatidate <=> Diphosphate + CDP-diacylglycerol (R01799, EC 2.7.7.41). Catalysed by phosphatidate cytidylyltransferase: cdsA (ECB_00173), ynbB (ECB_01364).
- Phosphatidate <=> 1-Acyl-sn-glycerol 3-phosphate. Phosphatidate + CoA <=> 1-Acyl-sn-glycerol 3-phosphate + Acyl-CoA (R02241, EC 2.3.1.51). Catalysed by 1-acyl-sn-glycerol-3-phosphate acyltransferase: plsC (ECB_02890).
- 1,2-Diacyl-sn-glycerol <=> Phosphatidate. ATP + 1,2-Diacyl-sn-glycerol <=> ADP + Phosphatidate (R02240, EC 2.7.1.107). Catalysed by diacylglycerol kinase (ATP): dgkA (ECB_03914).
- Phosphatidylcholine <=> (9Z,12Z,15Z)-Octadecatrienoic acid. Phosphatidylcholine + H2O <=> 1-Acyl-sn-glycero-3-phosphocholine + (9Z,12Z,15Z)-Octadecatrienoic acid (R07859, EC 3.1.1.4). Catalysed by phospholipase A1/A2: pldA (ECB_03700).
- Phosphatidylcholine <=> (9Z,12Z,15Z)-Octadecatrienoic acid. Phosphatidylcholine + H2O <=> 2-Acyl-sn-glycero-3-phosphocholine + (9Z,12Z,15Z)-Octadecatrienoic acid (R07860, EC 3.1.1.32). Catalysed by phospholipase A1/A2: pldA.
- ADP <=> ATP. ATP + NDP <=> ADP + Nucleoside triphosphate (R00331, EC 2.7.4.6). Catalysed by nucleoside-diphosphate kinase: ndk (ECB_02410).
- L-Glutamate 5-semialdehyde <=> L-Glutamyl 5-phosphate. L-Glutamate 5-semialdehyde + Orthophosphate + NADP+ <=> L-Glutamyl 5-phosphate + NADPH + H+ (R03313, EC 1.2.1.41). Catalysed by glutamate-5-semialdehyde dehydrogenase: proA (ECB_00240).
- N-Acetyl-L-glutamate 5-semialdehyde <=> N-Acetyl-L-glutamate 5-phosphate. N-Acetyl-L-glutamate 5-semialdehyde + Orthophosphate + NADP+ <=> N-Acetyl-L-glutamate 5-phosphate + NADPH + H+ (R03443, EC 1.2.1.38). Catalysed by N-acetyl-gamma-glutamyl-phosphate reductase: argC (ECB_03843).
- L-Ornithine <=> Putrescine. L-Ornithine <=> Putrescine + CO2 (R00670, EC 4.1.1.17). Catalysed by ornithine decarboxylase: speF (ECB_00649), speC (ECB_02795).

The pathway described above: Biosynthesis of secondary metabolites - Escherichia coli B REL606
KEGG pathway ebr01110
